Model Exported from COBRA Toolbox (emilpaulitz/PCM): Lightreactions (part 36 of 52)
Organism: an organism or community that the file does not name
1629 reactions and 110 genes.

1208. photosystem II (PSII_h_EXP_606), EC 1.10.3.9
   2 H2O, water [chloroplast] + 4 H+, proton [chloroplast] + 4 Photon [chloroplast] + 2 Plastoquinone-9 [chloroplast] + 0.0101535 prot_G00236 [chloroplast] + 0.00851752 prot_G00247 [chloroplast] + 0.0043989 prot_G00294 [chloroplast] + 0.00585607 prot_G00357 [chloroplast] + 0.00411388 prot_G00602 [chloroplast] + 0.00354605 prot_G00645 [chloroplast] + 0.00334461 prot_G00899 [chloroplast] + 0.0105954 prot_G00948 [chloroplast] + 0.00721216 prot_G00996 [chloroplast] + 0.0170967 prot_G01606 [chloroplast] + 0.0033811 prot_G01701 [chloroplast] + 0.0118793 prot_G01704 [chloroplast] + 0.0266649 prot_G01737 [chloroplast] + 0.0144323 prot_P56761 [chloroplast] + 0.00342562 prot_P56779 [chloroplast] + 0.00150243 prot_P56781 [chloroplast] + 0.0025454 prot_P56782 [chloroplast] + 0.00239724 prot_P56790 [chloroplast] + 0.00163125 prot_P60129 [chloroplast] + 0.00139477 prot_P61839 [chloroplast] + 0.00161446 prot_P62095 [chloroplast] + 0.00152104 prot_P62100 [chloroplast] + 0.00138054 prot_P62109 [chloroplast] + 0.00172321 prot_P62113 [chloroplast] → O2, oxygen [chloroplast] + 4 H+, proton [thylakoidLumen] + 2 Plastoquinol-9 [chloroplast]
   Genes: ATSah_0_CG10040 and ATSah_0_CG10660 and ATSah_0_CG10890 and ATSah_0_CG11090 and ATSah_0_1G15510 and ATSah_0_1G42560 and ATSah_0_1G60130 and ATSah_0_1G70900 and ATSah_0_2G15380 and ATSah_0_2G30860 and ATSah_0_3G30240 and ATSah_0_3G46130 and ATSah_0_4G29200 and AtCg00070 and AtCg00080 and AtCg00220 and AtCg00270 and AtCg00300 and AtCg00550 and AtCg00560 and AtCg00570 and AtCg00580 and AtCg00690 and AtCg00700

1209. photosystem II (PSII_h_EXP_607), EC 1.10.3.9
   2 H2O, water [chloroplast] + 4 H+, proton [chloroplast] + 4 Photon [chloroplast] + 2 Plastoquinone-9 [chloroplast] + 0.0101535 prot_G00236 [chloroplast] + 0.00851752 prot_G00247 [chloroplast] + 0.0043989 prot_G00294 [chloroplast] + 0.00585607 prot_G00357 [chloroplast] + 0.00411388 prot_G00602 [chloroplast] + 0.00354605 prot_G00645 [chloroplast] + 0.00334461 prot_G00899 [chloroplast] + 0.0105954 prot_G00948 [chloroplast] + 0.00721216 prot_G00996 [chloroplast] + 0.0033811 prot_G01673 [chloroplast] + 0.0118793 prot_G01704 [chloroplast] + 0.0170967 prot_G01712 [chloroplast] + 0.0266649 prot_G01737 [chloroplast] + 0.0144323 prot_P56761 [chloroplast] + 0.00342562 prot_P56779 [chloroplast] + 0.00150243 prot_P56781 [chloroplast] + 0.0025454 prot_P56782 [chloroplast] + 0.00239724 prot_P56790 [chloroplast] + 0.00163125 prot_P60129 [chloroplast] + 0.00139477 prot_P61839 [chloroplast] + 0.00161446 prot_P62095 [chloroplast] + 0.00152104 prot_P62100 [chloroplast] + 0.00138054 prot_P62109 [chloroplast] + 0.00172321 prot_P62113 [chloroplast] → O2, oxygen [chloroplast] + 4 H+, proton [thylakoidLumen] + 2 Plastoquinol-9 [chloroplast]
   Genes: ATSah_0_CG10040 and ATSah_0_CG10660 and ATSah_0_CG10880 and ATSah_0_CG11100 and ATSah_0_1G15510 and ATSah_0_1G42560 and ATSah_0_1G60130 and ATSah_0_1G70900 and ATSah_0_2G15380 and ATSah_0_2G30860 and ATSah_0_3G30240 and ATSah_0_3G46130 and ATSah_0_4G29200 and AtCg00070 and AtCg00080 and AtCg00220 and AtCg00270 and AtCg00300 and AtCg00550 and AtCg00560 and AtCg00570 and AtCg00580 and AtCg00690 and AtCg00700

1210. photosystem II (PSII_h_EXP_608), EC 1.10.3.9
   2 H2O, water [chloroplast] + 4 H+, proton [chloroplast] + 4 Photon [chloroplast] + 2 Plastoquinone-9 [chloroplast] + 0.0101535 prot_G00236 [chloroplast] + 0.00851752 prot_G00247 [chloroplast] + 0.0043989 prot_G00294 [chloroplast] + 0.00585607 prot_G00357 [chloroplast] + 0.00411388 prot_G00602 [chloroplast] + 0.00354605 prot_G00645 [chloroplast] + 0.00334461 prot_G00899 [chloroplast] + 0.0105954 prot_G00948 [chloroplast] + 0.00721216 prot_G00996 [chloroplast] + 0.0033811 prot_G01591 [chloroplast] + 0.0170967 prot_G01606 [chloroplast] + 0.0266649 prot_G01623 [chloroplast] + 0.0118793 prot_G01704 [chloroplast] + 0.0144323 prot_P56761 [chloroplast] + 0.00342562 prot_P56779 [chloroplast] + 0.00150243 prot_P56781 [chloroplast] + 0.0025454 prot_P56782 [chloroplast] + 0.00239724 prot_P56790 [chloroplast] + 0.00163125 prot_P60129 [chloroplast] + 0.00139477 prot_P61839 [chloroplast] + 0.00161446 prot_P62095 [chloroplast] + 0.00152104 prot_P62100 [chloroplast] + 0.00138054 prot_P62109 [chloroplast] + 0.00172321 prot_P62113 [chloroplast] → O2, oxygen [chloroplast] + 4 H+, proton [thylakoidLumen] + 2 Plastoquinol-9 [chloroplast]
   Genes: ATSah_0_CG10040 and ATSah_0_CG10560 and ATSah_0_CG10990 and ATSah_0_CG11090 and ATSah_0_1G15510 and ATSah_0_1G42560 and ATSah_0_1G60130 and ATSah_0_1G70900 and ATSah_0_2G15380 and ATSah_0_2G30860 and ATSah_0_3G30240 and ATSah_0_3G46130 and ATSah_0_4G29200 and AtCg00070 and AtCg00080 and AtCg00220 and AtCg00270 and AtCg00300 and AtCg00550 and AtCg00560 and AtCg00570 and AtCg00580 and AtCg00690 and AtCg00700

1211. photosystem II (PSII_h_EXP_609), EC 1.10.3.9
   2 H2O, water [chloroplast] + 4 H+, proton [chloroplast] + 4 Photon [chloroplast] + 2 Plastoquinone-9 [chloroplast] + 0.0101535 prot_G00236 [chloroplast] + 0.00851752 prot_G00247 [chloroplast] + 0.0043989 prot_G00294 [chloroplast] + 0.00585607 prot_G00357 [chloroplast] + 0.00411388 prot_G00602 [chloroplast] + 0.00354605 prot_G00645 [chloroplast] + 0.00334461 prot_G00899 [chloroplast] + 0.0105954 prot_G00948 [chloroplast] + 0.00721216 prot_G00996 [chloroplast] + 0.0266649 prot_G01623 [chloroplast] + 0.0170967 prot_G01637 [chloroplast] + 0.0033811 prot_G01673 [chloroplast] + 0.0118793 prot_G01704 [chloroplast] + 0.0144323 prot_P56761 [chloroplast] + 0.00342562 prot_P56779 [chloroplast] + 0.00150243 prot_P56781 [chloroplast] + 0.0025454 prot_P56782 [chloroplast] + 0.00239724 prot_P56790 [chloroplast] + 0.00163125 prot_P60129 [chloroplast] + 0.00139477 prot_P61839 [chloroplast] + 0.00161446 prot_P62095 [chloroplast] + 0.00152104 prot_P62100 [chloroplast] + 0.00138054 prot_P62109 [chloroplast] + 0.00172321 prot_P62113 [chloroplast] → O2, oxygen [chloroplast] + 4 H+, proton [thylakoidLumen] + 2 Plastoquinol-9 [chloroplast]
   Genes: ATSah_0_CG10040 and ATSah_0_CG10560 and ATSah_0_CG10980 and ATSah_0_CG11100 and ATSah_0_1G15510 and ATSah_0_1G42560 and ATSah_0_1G60130 and ATSah_0_1G70900 and ATSah_0_2G15380 and ATSah_0_2G30860 and ATSah_0_3G30240 and ATSah_0_3G46130 and ATSah_0_4G29200 and AtCg00070 and AtCg00080 and AtCg00220 and AtCg00270 and AtCg00300 and AtCg00550 and AtCg00560 and AtCg00570 and AtCg00580 and AtCg00690 and AtCg00700

1212. photosystem II (PSII_h_EXP_61), EC 1.10.3.9
   2 H2O, water [chloroplast] + 4 H+, proton [chloroplast] + 4 Photon [chloroplast] + 2 Plastoquinone-9 [chloroplast] + 0.0101535 prot_G00236 [chloroplast] + 0.00851752 prot_G00247 [chloroplast] + 0.0043989 prot_G00294 [chloroplast] + 0.00585607 prot_G00357 [chloroplast] + 0.00411388 prot_G00602 [chloroplast] + 0.00354605 prot_G00645 [chloroplast] + 0.00334461 prot_G00899 [chloroplast] + 0.00721216 prot_G00996 [chloroplast] + 0.0106338 prot_G01424 [chloroplast] + 0.0033811 prot_G01591 [chloroplast] + 0.0170967 prot_G01606 [chloroplast] + 0.0118793 prot_G01719 [chloroplast] + 0.0266649 prot_G01748 [chloroplast] + 0.0144323 prot_P56761 [chloroplast] + 0.00342562 prot_P56779 [chloroplast] + 0.00150243 prot_P56781 [chloroplast] + 0.0025454 prot_P56782 [chloroplast] + 0.00239724 prot_P56790 [chloroplast] + 0.00163125 prot_P60129 [chloroplast] + 0.00139477 prot_P61839 [chloroplast] + 0.00161446 prot_P62095 [chloroplast] + 0.00152104 prot_P62100 [chloroplast] + 0.00138054 prot_P62109 [chloroplast] + 0.00172321 prot_P62113 [chloroplast] → O2, oxygen [chloroplast] + 4 H+, proton [thylakoidLumen] + 2 Plastoquinol-9 [chloroplast]
   Genes: ATSah_0_CG10210 and ATSah_0_CG10990 and ATSah_0_CG11090 and ATSah_0_CG11620 and ATSah_0_1G15510 and ATSah_0_1G42560 and ATSah_0_1G60130 and ATSah_0_1G70900 and ATSah_0_2G15380 and ATSah_0_2G30860 and ATSah_0_3G30240 and ATSah_0_4G29200 and ATSah_0_5G64760 and AtCg00070 and AtCg00080 and AtCg00220 and AtCg00270 and AtCg00300 and AtCg00550 and AtCg00560 and AtCg00570 and AtCg00580 and AtCg00690 and AtCg00700

1213. photosystem II (PSII_h_EXP_610), EC 1.10.3.9
   2 H2O, water [chloroplast] + 4 H+, proton [chloroplast] + 4 Photon [chloroplast] + 2 Plastoquinone-9 [chloroplast] + 0.0101535 prot_G00236 [chloroplast] + 0.00851752 prot_G00247 [chloroplast] + 0.0043989 prot_G00294 [chloroplast] + 0.00585607 prot_G00357 [chloroplast] + 0.00411388 prot_G00602 [chloroplast] + 0.00354605 prot_G00645 [chloroplast] + 0.00334461 prot_G00899 [chloroplast] + 0.0105954 prot_G00948 [chloroplast] + 0.00721216 prot_G00996 [chloroplast] + 0.0266649 prot_G01623 [chloroplast] + 0.0115563 prot_G01681 [chloroplast] + 0.0033811 prot_G01701 [chloroplast] + 0.0170967 prot_G01712 [chloroplast] + 0.0144323 prot_P56761 [chloroplast] + 0.00342562 prot_P56779 [chloroplast] + 0.00150243 prot_P56781 [chloroplast] + 0.0025454 prot_P56782 [chloroplast] + 0.00239724 prot_P56790 [chloroplast] + 0.00163125 prot_P60129 [chloroplast] + 0.00139477 prot_P61839 [chloroplast] + 0.00161446 prot_P62095 [chloroplast] + 0.00152104 prot_P62100 [chloroplast] + 0.00138054 prot_P62109 [chloroplast] + 0.00172321 prot_P62113 [chloroplast] → O2, oxygen [chloroplast] + 4 H+, proton [thylakoidLumen] + 2 Plastoquinol-9 [chloroplast]
   Genes: ATSah_0_CG10340 and ATSah_0_CG10560 and ATSah_0_CG10880 and ATSah_0_CG10890 and ATSah_0_1G15510 and ATSah_0_1G42560 and ATSah_0_1G60130 and ATSah_0_1G70900 and ATSah_0_2G15380 and ATSah_0_2G30860 and ATSah_0_3G30240 and ATSah_0_3G46130 and ATSah_0_4G29200 and AtCg00070 and AtCg00080 and AtCg00220 and AtCg00270 and AtCg00300 and AtCg00550 and AtCg00560 and AtCg00570 and AtCg00580 and AtCg00690 and AtCg00700

1214. photosystem II (PSII_h_EXP_611), EC 1.10.3.9
   2 H2O, water [chloroplast] + 4 H+, proton [chloroplast] + 4 Photon [chloroplast] + 2 Plastoquinone-9 [chloroplast] + 0.0101535 prot_G00236 [chloroplast] + 0.00851752 prot_G00247 [chloroplast] + 0.0043989 prot_G00294 [chloroplast] + 0.00585607 prot_G00357 [chloroplast] + 0.00411388 prot_G00602 [chloroplast] + 0.00354605 prot_G00645 [chloroplast] + 0.00334461 prot_G00899 [chloroplast] + 0.0105954 prot_G00948 [chloroplast] + 0.00721216 prot_G00996 [chloroplast] + 0.0033811 prot_G01591 [chloroplast] + 0.0170967 prot_G01637 [chloroplast] + 0.0118793 prot_G01704 [chloroplast] + 0.0266649 prot_G01737 [chloroplast] + 0.0144323 prot_P56761 [chloroplast] + 0.00342562 prot_P56779 [chloroplast] + 0.00150243 prot_P56781 [chloroplast] + 0.0025454 prot_P56782 [chloroplast] + 0.00239724 prot_P56790 [chloroplast] + 0.00163125 prot_P60129 [chloroplast] + 0.00139477 prot_P61839 [chloroplast] + 0.00161446 prot_P62095 [chloroplast] + 0.00152104 prot_P62100 [chloroplast] + 0.00138054 prot_P62109 [chloroplast] + 0.00172321 prot_P62113 [chloroplast] → O2, oxygen [chloroplast] + 4 H+, proton [thylakoidLumen] + 2 Plastoquinol-9 [chloroplast]
   Genes: ATSah_0_CG10040 and ATSah_0_CG10660 and ATSah_0_CG10980 and ATSah_0_CG10990 and ATSah_0_1G15510 and ATSah_0_1G42560 and ATSah_0_1G60130 and ATSah_0_1G70900 and ATSah_0_2G15380 and ATSah_0_2G30860 and ATSah_0_3G30240 and ATSah_0_3G46130 and ATSah_0_4G29200 and AtCg00070 and AtCg00080 and AtCg00220 and AtCg00270 and AtCg00300 and AtCg00550 and AtCg00560 and AtCg00570 and AtCg00580 and AtCg00690 and AtCg00700

1215. photosystem II (PSII_h_EXP_612), EC 1.10.3.9
   2 H2O, water [chloroplast] + 4 H+, proton [chloroplast] + 4 Photon [chloroplast] + 2 Plastoquinone-9 [chloroplast] + 0.0101535 prot_G00236 [chloroplast] + 0.00851752 prot_G00247 [chloroplast] + 0.0043989 prot_G00294 [chloroplast] + 0.00585607 prot_G00357 [chloroplast] + 0.00411388 prot_G00602 [chloroplast] + 0.00354605 prot_G00645 [chloroplast] + 0.00334461 prot_G00899 [chloroplast] + 0.0105954 prot_G00948 [chloroplast] + 0.00721216 prot_G00996 [chloroplast] + 0.0170967 prot_G01637 [chloroplast] + 0.0118793 prot_G01662 [chloroplast] + 0.0033811 prot_G01701 [chloroplast] + 0.0266649 prot_G01722 [chloroplast] + 0.0144323 prot_P56761 [chloroplast] + 0.00342562 prot_P56779 [chloroplast] + 0.00150243 prot_P56781 [chloroplast] + 0.0025454 prot_P56782 [chloroplast] + 0.00239724 prot_P56790 [chloroplast] + 0.00163125 prot_P60129 [chloroplast] + 0.00139477 prot_P61839 [chloroplast] + 0.00161446 prot_P62095 [chloroplast] + 0.00152104 prot_P62100 [chloroplast] + 0.00138054 prot_P62109 [chloroplast] + 0.00172321 prot_P62113 [chloroplast] → O2, oxygen [chloroplast] + 4 H+, proton [thylakoidLumen] + 2 Plastoquinol-9 [chloroplast]
   Genes: ATSah_0_CG10150 and ATSah_0_CG10620 and ATSah_0_CG10890 and ATSah_0_CG10980 and ATSah_0_1G15510 and ATSah_0_1G42560 and ATSah_0_1G60130 and ATSah_0_1G70900 and ATSah_0_2G15380 and ATSah_0_2G30860 and ATSah_0_3G30240 and ATSah_0_3G46130 and ATSah_0_4G29200 and AtCg00070 and AtCg00080 and AtCg00220 and AtCg00270 and AtCg00300 and AtCg00550 and AtCg00560 and AtCg00570 and AtCg00580 and AtCg00690 and AtCg00700

1216. photosystem II (PSII_h_EXP_613), EC 1.10.3.9
   2 H2O, water [chloroplast] + 4 H+, proton [chloroplast] + 4 Photon [chloroplast] + 2 Plastoquinone-9 [chloroplast] + 0.0101535 prot_G00236 [chloroplast] + 0.00851752 prot_G00247 [chloroplast] + 0.0043989 prot_G00294 [chloroplast] + 0.00585607 prot_G00357 [chloroplast] + 0.00411388 prot_G00602 [chloroplast] + 0.00354605 prot_G00645 [chloroplast] + 0.00334461 prot_G00899 [chloroplast] + 0.0105954 prot_G00948 [chloroplast] + 0.00721216 prot_G00996 [chloroplast] + 0.0033811 prot_G01591 [chloroplast] + 0.0118793 prot_G01662 [chloroplast] + 0.0170967 prot_G01712 [chloroplast] + 0.0266649 prot_G01722 [chloroplast] + 0.0144323 prot_P56761 [chloroplast] + 0.00342562 prot_P56779 [chloroplast] + 0.00150243 prot_P56781 [chloroplast] + 0.0025454 prot_P56782 [chloroplast] + 0.00239724 prot_P56790 [chloroplast] + 0.00163125 prot_P60129 [chloroplast] + 0.00139477 prot_P61839 [chloroplast] + 0.00161446 prot_P62095 [chloroplast] + 0.00152104 prot_P62100 [chloroplast] + 0.00138054 prot_P62109 [chloroplast] + 0.00172321 prot_P62113 [chloroplast] → O2, oxygen [chloroplast] + 4 H+, proton [thylakoidLumen] + 2 Plastoquinol-9 [chloroplast]
   Genes: ATSah_0_CG10150 and ATSah_0_CG10620 and ATSah_0_CG10880 and ATSah_0_CG10990 and ATSah_0_1G15510 and ATSah_0_1G42560 and ATSah_0_1G60130 and ATSah_0_1G70900 and ATSah_0_2G15380 and ATSah_0_2G30860 and ATSah_0_3G30240 and ATSah_0_3G46130 and ATSah_0_4G29200 and AtCg00070 and AtCg00080 and AtCg00220 and AtCg00270 and AtCg00300 and AtCg00550 and AtCg00560 and AtCg00570 and AtCg00580 and AtCg00690 and AtCg00700

1217. photosystem II (PSII_h_EXP_614), EC 1.10.3.9
   2 H2O, water [chloroplast] + 4 H+, proton [chloroplast] + 4 Photon [chloroplast] + 2 Plastoquinone-9 [chloroplast] + 0.0101535 prot_G00236 [chloroplast] + 0.00851752 prot_G00247 [chloroplast] + 0.0043989 prot_G00294 [chloroplast] + 0.00585607 prot_G00357 [chloroplast] + 0.00411388 prot_G00602 [chloroplast] + 0.00354605 prot_G00645 [chloroplast] + 0.00334461 prot_G00899 [chloroplast] + 0.0105954 prot_G00948 [chloroplast] + 0.00721216 prot_G00996 [chloroplast] + 0.0170967 prot_G01606 [chloroplast] + 0.0033811 prot_G01701 [chloroplast] + 0.0118793 prot_G01704 [chloroplast] + 0.0266649 prot_G01722 [chloroplast] + 0.0144323 prot_P56761 [chloroplast] + 0.00342562 prot_P56779 [chloroplast] + 0.00150243 prot_P56781 [chloroplast] + 0.0025454 prot_P56782 [chloroplast] + 0.00239724 prot_P56790 [chloroplast] + 0.00163125 prot_P60129 [chloroplast] + 0.00139477 prot_P61839 [chloroplast] + 0.00161446 prot_P62095 [chloroplast] + 0.00152104 prot_P62100 [chloroplast] + 0.00138054 prot_P62109 [chloroplast] + 0.00172321 prot_P62113 [chloroplast] → O2, oxygen [chloroplast] + 4 H+, proton [thylakoidLumen] + 2 Plastoquinol-9 [chloroplast]
   Genes: ATSah_0_CG10040 and ATSah_0_CG10620 and ATSah_0_CG10890 and ATSah_0_CG11090 and ATSah_0_1G15510 and ATSah_0_1G42560 and ATSah_0_1G60130 and ATSah_0_1G70900 and ATSah_0_2G15380 and ATSah_0_2G30860 and ATSah_0_3G30240 and ATSah_0_3G46130 and ATSah_0_4G29200 and AtCg00070 and AtCg00080 and AtCg00220 and AtCg00270 and AtCg00300 and AtCg00550 and AtCg00560 and AtCg00570 and AtCg00580 and AtCg00690 and AtCg00700

1218. photosystem II (PSII_h_EXP_615), EC 1.10.3.9
   2 H2O, water [chloroplast] + 4 H+, proton [chloroplast] + 4 Photon [chloroplast] + 2 Plastoquinone-9 [chloroplast] + 0.0101535 prot_G00236 [chloroplast] + 0.00851752 prot_G00247 [chloroplast] + 0.0043989 prot_G00294 [chloroplast] + 0.00585607 prot_G00357 [chloroplast] + 0.00411388 prot_G00602 [chloroplast] + 0.00354605 prot_G00645 [chloroplast] + 0.00334461 prot_G00899 [chloroplast] + 0.0105954 prot_G00948 [chloroplast] + 0.00721216 prot_G00996 [chloroplast] + 0.0033811 prot_G01673 [chloroplast] + 0.0118793 prot_G01704 [chloroplast] + 0.0170967 prot_G01712 [chloroplast] + 0.0266649 prot_G01722 [chloroplast] + 0.0144323 prot_P56761 [chloroplast] + 0.00342562 prot_P56779 [chloroplast] + 0.00150243 prot_P56781 [chloroplast] + 0.0025454 prot_P56782 [chloroplast] + 0.00239724 prot_P56790 [chloroplast] + 0.00163125 prot_P60129 [chloroplast] + 0.00139477 prot_P61839 [chloroplast] + 0.00161446 prot_P62095 [chloroplast] + 0.00152104 prot_P62100 [chloroplast] + 0.00138054 prot_P62109 [chloroplast] + 0.00172321 prot_P62113 [chloroplast] → O2, oxygen [chloroplast] + 4 H+, proton [thylakoidLumen] + 2 Plastoquinol-9 [chloroplast]
   Genes: ATSah_0_CG10040 and ATSah_0_CG10620 and ATSah_0_CG10880 and ATSah_0_CG11100 and ATSah_0_1G15510 and ATSah_0_1G42560 and ATSah_0_1G60130 and ATSah_0_1G70900 and ATSah_0_2G15380 and ATSah_0_2G30860 and ATSah_0_3G30240 and ATSah_0_3G46130 and ATSah_0_4G29200 and AtCg00070 and AtCg00080 and AtCg00220 and AtCg00270 and AtCg00300 and AtCg00550 and AtCg00560 and AtCg00570 and AtCg00580 and AtCg00690 and AtCg00700

1219. photosystem II (PSII_h_EXP_616), EC 1.10.3.9
   2 H2O, water [chloroplast] + 4 H+, proton [chloroplast] + 4 Photon [chloroplast] + 2 Plastoquinone-9 [chloroplast] + 0.0101535 prot_G00236 [chloroplast] + 0.00851752 prot_G00247 [chloroplast] + 0.0043989 prot_G00294 [chloroplast] + 0.00585607 prot_G00357 [chloroplast] + 0.00411388 prot_G00602 [chloroplast] + 0.00354605 prot_G00645 [chloroplast] + 0.00334461 prot_G00899 [chloroplast] + 0.0105954 prot_G00948 [chloroplast] + 0.00721216 prot_G00996 [chloroplast] + 0.0033811 prot_G01591 [chloroplast] + 0.0170967 prot_G01606 [chloroplast] + 0.0115563 prot_G01681 [chloroplast] + 0.0266649 prot_G01748 [chloroplast] + 0.0144323 prot_P56761 [chloroplast] + 0.00342562 prot_P56779 [chloroplast] + 0.00150243 prot_P56781 [chloroplast] + 0.0025454 prot_P56782 [chloroplast] + 0.00239724 prot_P56790 [chloroplast] + 0.00163125 prot_P60129 [chloroplast] + 0.00139477 prot_P61839 [chloroplast] + 0.00161446 prot_P62095 [chloroplast] + 0.00152104 prot_P62100 [chloroplast] + 0.00138054 prot_P62109 [chloroplast] + 0.00172321 prot_P62113 [chloroplast] → O2, oxygen [chloroplast] + 4 H+, proton [thylakoidLumen] + 2 Plastoquinol-9 [chloroplast]
   Genes: ATSah_0_CG10210 and ATSah_0_CG10340 and ATSah_0_CG10990 and ATSah_0_CG11090 and ATSah_0_1G15510 and ATSah_0_1G42560 and ATSah_0_1G60130 and ATSah_0_1G70900 and ATSah_0_2G15380 and ATSah_0_2G30860 and ATSah_0_3G30240 and ATSah_0_3G46130 and ATSah_0_4G29200 and AtCg00070 and AtCg00080 and AtCg00220 and AtCg00270 and AtCg00300 and AtCg00550 and AtCg00560 and AtCg00570 and AtCg00580 and AtCg00690 and AtCg00700

1220. photosystem II (PSII_h_EXP_617), EC 1.10.3.9
   2 H2O, water [chloroplast] + 4 H+, proton [chloroplast] + 4 Photon [chloroplast] + 2 Plastoquinone-9 [chloroplast] + 0.0101535 prot_G00236 [chloroplast] + 0.00851752 prot_G00247 [chloroplast] + 0.0043989 prot_G00294 [chloroplast] + 0.00585607 prot_G00357 [chloroplast] + 0.00411388 prot_G00602 [chloroplast] + 0.00354605 prot_G00645 [chloroplast] + 0.00334461 prot_G00899 [chloroplast] + 0.0105954 prot_G00948 [chloroplast] + 0.00721216 prot_G00996 [chloroplast] + 0.0170967 prot_G01637 [chloroplast] + 0.0033811 prot_G01673 [chloroplast] + 0.0115563 prot_G01681 [chloroplast] + 0.0266649 prot_G01748 [chloroplast] + 0.0144323 prot_P56761 [chloroplast] + 0.00342562 prot_P56779 [chloroplast] + 0.00150243 prot_P56781 [chloroplast] + 0.0025454 prot_P56782 [chloroplast] + 0.00239724 prot_P56790 [chloroplast] + 0.00163125 prot_P60129 [chloroplast] + 0.00139477 prot_P61839 [chloroplast] + 0.00161446 prot_P62095 [chloroplast] + 0.00152104 prot_P62100 [chloroplast] + 0.00138054 prot_P62109 [chloroplast] + 0.00172321 prot_P62113 [chloroplast] → O2, oxygen [chloroplast] + 4 H+, proton [thylakoidLumen] + 2 Plastoquinol-9 [chloroplast]
   Genes: ATSah_0_CG10210 and ATSah_0_CG10340 and ATSah_0_CG10980 and ATSah_0_CG11100 and ATSah_0_1G15510 and ATSah_0_1G42560 and ATSah_0_1G60130 and ATSah_0_1G70900 and ATSah_0_2G15380 and ATSah_0_2G30860 and ATSah_0_3G30240 and ATSah_0_3G46130 and ATSah_0_4G29200 and AtCg00070 and AtCg00080 and AtCg00220 and AtCg00270 and AtCg00300 and AtCg00550 and AtCg00560 and AtCg00570 and AtCg00580 and AtCg00690 and AtCg00700

1221. photosystem II (PSII_h_EXP_618), EC 1.10.3.9
   2 H2O, water [chloroplast] + 4 H+, proton [chloroplast] + 4 Photon [chloroplast] + 2 Plastoquinone-9 [chloroplast] + 0.0101535 prot_G00236 [chloroplast] + 0.00851752 prot_G00247 [chloroplast] + 0.0043989 prot_G00294 [chloroplast] + 0.00585607 prot_G00357 [chloroplast] + 0.00411388 prot_G00602 [chloroplast] + 0.00354605 prot_G00645 [chloroplast] + 0.00334461 prot_G00899 [chloroplast] + 0.0105954 prot_G00948 [chloroplast] + 0.00721216 prot_G00996 [chloroplast] + 0.0033811 prot_G01591 [chloroplast] + 0.0170967 prot_G01637 [chloroplast] + 0.0118793 prot_G01704 [chloroplast] + 0.0266649 prot_G01722 [chloroplast] + 0.0144323 prot_P56761 [chloroplast] + 0.00342562 prot_P56779 [chloroplast] + 0.00150243 prot_P56781 [chloroplast] + 0.0025454 prot_P56782 [chloroplast] + 0.00239724 prot_P56790 [chloroplast] + 0.00163125 prot_P60129 [chloroplast] + 0.00139477 prot_P61839 [chloroplast] + 0.00161446 prot_P62095 [chloroplast] + 0.00152104 prot_P62100 [chloroplast] + 0.00138054 prot_P62109 [chloroplast] + 0.00172321 prot_P62113 [chloroplast] → O2, oxygen [chloroplast] + 4 H+, proton [thylakoidLumen] + 2 Plastoquinol-9 [chloroplast]
   Genes: ATSah_0_CG10040 and ATSah_0_CG10620 and ATSah_0_CG10980 and ATSah_0_CG10990 and ATSah_0_1G15510 and ATSah_0_1G42560 and ATSah_0_1G60130 and ATSah_0_1G70900 and ATSah_0_2G15380 and ATSah_0_2G30860 and ATSah_0_3G30240 and ATSah_0_3G46130 and ATSah_0_4G29200 and AtCg00070 and AtCg00080 and AtCg00220 and AtCg00270 and AtCg00300 and AtCg00550 and AtCg00560 and AtCg00570 and AtCg00580 and AtCg00690 and AtCg00700

1222. photosystem II (PSII_h_EXP_619), EC 1.10.3.9
   2 H2O, water [chloroplast] + 4 H+, proton [chloroplast] + 4 Photon [chloroplast] + 2 Plastoquinone-9 [chloroplast] + 0.0101535 prot_G00236 [chloroplast] + 0.00851752 prot_G00247 [chloroplast] + 0.0043989 prot_G00294 [chloroplast] + 0.00585607 prot_G00357 [chloroplast] + 0.00411388 prot_G00602 [chloroplast] + 0.00354605 prot_G00645 [chloroplast] + 0.00334461 prot_G00899 [chloroplast] + 0.0105954 prot_G00948 [chloroplast] + 0.00721216 prot_G00996 [chloroplast] + 0.0266649 prot_G01579 [chloroplast] + 0.0170967 prot_G01606 [chloroplast] + 0.0118793 prot_G01662 [chloroplast] + 0.0033811 prot_G01701 [chloroplast] + 0.0144323 prot_P56761 [chloroplast] + 0.00342562 prot_P56779 [chloroplast] + 0.00150243 prot_P56781 [chloroplast] + 0.0025454 prot_P56782 [chloroplast] + 0.00239724 prot_P56790 [chloroplast] + 0.00163125 prot_P60129 [chloroplast] + 0.00139477 prot_P61839 [chloroplast] + 0.00161446 prot_P62095 [chloroplast] + 0.00152104 prot_P62100 [chloroplast] + 0.00138054 prot_P62109 [chloroplast] + 0.00172321 prot_P62113 [chloroplast] → O2, oxygen [chloroplast] + 4 H+, proton [thylakoidLumen] + 2 Plastoquinol-9 [chloroplast]
   Genes: ATSah_0_CG10150 and ATSah_0_CG10480 and ATSah_0_CG10890 and ATSah_0_CG11090 and ATSah_0_1G15510 and ATSah_0_1G42560 and ATSah_0_1G60130 and ATSah_0_1G70900 and ATSah_0_2G15380 and ATSah_0_2G30860 and ATSah_0_3G30240 and ATSah_0_3G46130 and ATSah_0_4G29200 and AtCg00070 and AtCg00080 and AtCg00220 and AtCg00270 and AtCg00300 and AtCg00550 and AtCg00560 and AtCg00570 and AtCg00580 and AtCg00690 and AtCg00700

1223. photosystem II (PSII_h_EXP_62), EC 1.10.3.9
   2 H2O, water [chloroplast] + 4 H+, proton [chloroplast] + 4 Photon [chloroplast] + 2 Plastoquinone-9 [chloroplast] + 0.0101535 prot_G00236 [chloroplast] + 0.00851752 prot_G00247 [chloroplast] + 0.0043989 prot_G00294 [chloroplast] + 0.00585607 prot_G00357 [chloroplast] + 0.00411388 prot_G00602 [chloroplast] + 0.00354605 prot_G00645 [chloroplast] + 0.00334461 prot_G00899 [chloroplast] + 0.00721216 prot_G00996 [chloroplast] + 0.0106338 prot_G01424 [chloroplast] + 0.0170967 prot_G01637 [chloroplast] + 0.0033811 prot_G01673 [chloroplast] + 0.0118793 prot_G01719 [chloroplast] + 0.0266649 prot_G01748 [chloroplast] + 0.0144323 prot_P56761 [chloroplast] + 0.00342562 prot_P56779 [chloroplast] + 0.00150243 prot_P56781 [chloroplast] + 0.0025454 prot_P56782 [chloroplast] + 0.00239724 prot_P56790 [chloroplast] + 0.00163125 prot_P60129 [chloroplast] + 0.00139477 prot_P61839 [chloroplast] + 0.00161446 prot_P62095 [chloroplast] + 0.00152104 prot_P62100 [chloroplast] + 0.00138054 prot_P62109 [chloroplast] + 0.00172321 prot_P62113 [chloroplast] → O2, oxygen [chloroplast] + 4 H+, proton [thylakoidLumen] + 2 Plastoquinol-9 [chloroplast]
   Genes: ATSah_0_CG10210 and ATSah_0_CG10980 and ATSah_0_CG11100 and ATSah_0_CG11620 and ATSah_0_1G15510 and ATSah_0_1G42560 and ATSah_0_1G60130 and ATSah_0_1G70900 and ATSah_0_2G15380 and ATSah_0_2G30860 and ATSah_0_3G30240 and ATSah_0_4G29200 and ATSah_0_5G64760 and AtCg00070 and AtCg00080 and AtCg00220 and AtCg00270 and AtCg00300 and AtCg00550 and AtCg00560 and AtCg00570 and AtCg00580 and AtCg00690 and AtCg00700

1224. photosystem II (PSII_h_EXP_620), EC 1.10.3.9
   2 H2O, water [chloroplast] + 4 H+, proton [chloroplast] + 4 Photon [chloroplast] + 2 Plastoquinone-9 [chloroplast] + 0.0101535 prot_G00236 [chloroplast] + 0.00851752 prot_G00247 [chloroplast] + 0.0043989 prot_G00294 [chloroplast] + 0.00585607 prot_G00357 [chloroplast] + 0.00411388 prot_G00602 [chloroplast] + 0.00354605 prot_G00645 [chloroplast] + 0.00334461 prot_G00899 [chloroplast] + 0.0105954 prot_G00948 [chloroplast] + 0.00721216 prot_G00996 [chloroplast] + 0.0266649 prot_G01579 [chloroplast] + 0.0118793 prot_G01662 [chloroplast] + 0.0033811 prot_G01673 [chloroplast] + 0.0170967 prot_G01712 [chloroplast] + 0.0144323 prot_P56761 [chloroplast] + 0.00342562 prot_P56779 [chloroplast] + 0.00150243 prot_P56781 [chloroplast] + 0.0025454 prot_P56782 [chloroplast] + 0.00239724 prot_P56790 [chloroplast] + 0.00163125 prot_P60129 [chloroplast] + 0.00139477 prot_P61839 [chloroplast] + 0.00161446 prot_P62095 [chloroplast] + 0.00152104 prot_P62100 [chloroplast] + 0.00138054 prot_P62109 [chloroplast] + 0.00172321 prot_P62113 [chloroplast] → O2, oxygen [chloroplast] + 4 H+, proton [thylakoidLumen] + 2 Plastoquinol-9 [chloroplast]
   Genes: ATSah_0_CG10150 and ATSah_0_CG10480 and ATSah_0_CG10880 and ATSah_0_CG11100 and ATSah_0_1G15510 and ATSah_0_1G42560 and ATSah_0_1G60130 and ATSah_0_1G70900 and ATSah_0_2G15380 and ATSah_0_2G30860 and ATSah_0_3G30240 and ATSah_0_3G46130 and ATSah_0_4G29200 and AtCg00070 and AtCg00080 and AtCg00220 and AtCg00270 and AtCg00300 and AtCg00550 and AtCg00560 and AtCg00570 and AtCg00580 and AtCg00690 and AtCg00700

1225. photosystem II (PSII_h_EXP_621), EC 1.10.3.9
   2 H2O, water [chloroplast] + 4 H+, proton [chloroplast] + 4 Photon [chloroplast] + 2 Plastoquinone-9 [chloroplast] + 0.0101535 prot_G00236 [chloroplast] + 0.00851752 prot_G00247 [chloroplast] + 0.0043989 prot_G00294 [chloroplast] + 0.00585607 prot_G00357 [chloroplast] + 0.00411388 prot_G00602 [chloroplast] + 0.00354605 prot_G00645 [chloroplast] + 0.00334461 prot_G00899 [chloroplast] + 0.0105954 prot_G00948 [chloroplast] + 0.00721216 prot_G00996 [chloroplast] + 0.0266649 prot_G01579 [chloroplast] + 0.0033811 prot_G01591 [chloroplast] + 0.0170967 prot_G01637 [chloroplast] + 0.0118793 prot_G01662 [chloroplast] + 0.0144323 prot_P56761 [chloroplast] + 0.00342562 prot_P56779 [chloroplast] + 0.00150243 prot_P56781 [chloroplast] + 0.0025454 prot_P56782 [chloroplast] + 0.00239724 prot_P56790 [chloroplast] + 0.00163125 prot_P60129 [chloroplast] + 0.00139477 prot_P61839 [chloroplast] + 0.00161446 prot_P62095 [chloroplast] + 0.00152104 prot_P62100 [chloroplast] + 0.00138054 prot_P62109 [chloroplast] + 0.00172321 prot_P62113 [chloroplast] → O2, oxygen [chloroplast] + 4 H+, proton [thylakoidLumen] + 2 Plastoquinol-9 [chloroplast]
   Genes: ATSah_0_CG10150 and ATSah_0_CG10480 and ATSah_0_CG10980 and ATSah_0_CG10990 and ATSah_0_1G15510 and ATSah_0_1G42560 and ATSah_0_1G60130 and ATSah_0_1G70900 and ATSah_0_2G15380 and ATSah_0_2G30860 and ATSah_0_3G30240 and ATSah_0_3G46130 and ATSah_0_4G29200 and AtCg00070 and AtCg00080 and AtCg00220 and AtCg00270 and AtCg00300 and AtCg00550 and AtCg00560 and AtCg00570 and AtCg00580 and AtCg00690 and AtCg00700

1226. photosystem II (PSII_h_EXP_622), EC 1.10.3.9
   2 H2O, water [chloroplast] + 4 H+, proton [chloroplast] + 4 Photon [chloroplast] + 2 Plastoquinone-9 [chloroplast] + 0.0101535 prot_G00236 [chloroplast] + 0.00851752 prot_G00247 [chloroplast] + 0.0043989 prot_G00294 [chloroplast] + 0.00585607 prot_G00357 [chloroplast] + 0.00411388 prot_G00602 [chloroplast] + 0.00354605 prot_G00645 [chloroplast] + 0.00334461 prot_G00899 [chloroplast] + 0.0105954 prot_G00948 [chloroplast] + 0.00721216 prot_G00996 [chloroplast] + 0.0266649 prot_G01579 [chloroplast] + 0.0033811 prot_G01591 [chloroplast] + 0.0170967 prot_G01606 [chloroplast] + 0.0118793 prot_G01704 [chloroplast] + 0.0144323 prot_P56761 [chloroplast] + 0.00342562 prot_P56779 [chloroplast] + 0.00150243 prot_P56781 [chloroplast] + 0.0025454 prot_P56782 [chloroplast] + 0.00239724 prot_P56790 [chloroplast] + 0.00163125 prot_P60129 [chloroplast] + 0.00139477 prot_P61839 [chloroplast] + 0.00161446 prot_P62095 [chloroplast] + 0.00152104 prot_P62100 [chloroplast] + 0.00138054 prot_P62109 [chloroplast] + 0.00172321 prot_P62113 [chloroplast] → O2, oxygen [chloroplast] + 4 H+, proton [thylakoidLumen] + 2 Plastoquinol-9 [chloroplast]
   Genes: ATSah_0_CG10040 and ATSah_0_CG10480 and ATSah_0_CG10990 and ATSah_0_CG11090 and ATSah_0_1G15510 and ATSah_0_1G42560 and ATSah_0_1G60130 and ATSah_0_1G70900 and ATSah_0_2G15380 and ATSah_0_2G30860 and ATSah_0_3G30240 and ATSah_0_3G46130 and ATSah_0_4G29200 and AtCg00070 and AtCg00080 and AtCg00220 and AtCg00270 and AtCg00300 and AtCg00550 and AtCg00560 and AtCg00570 and AtCg00580 and AtCg00690 and AtCg00700

1227. photosystem II (PSII_h_EXP_623), EC 1.10.3.9
   2 H2O, water [chloroplast] + 4 H+, proton [chloroplast] + 4 Photon [chloroplast] + 2 Plastoquinone-9 [chloroplast] + 0.0101535 prot_G00236 [chloroplast] + 0.00851752 prot_G00247 [chloroplast] + 0.0043989 prot_G00294 [chloroplast] + 0.00585607 prot_G00357 [chloroplast] + 0.00411388 prot_G00602 [chloroplast] + 0.00354605 prot_G00645 [chloroplast] + 0.00334461 prot_G00899 [chloroplast] + 0.0105954 prot_G00948 [chloroplast] + 0.00721216 prot_G00996 [chloroplast] + 0.0266649 prot_G01579 [chloroplast] + 0.0170967 prot_G01637 [chloroplast] + 0.0033811 prot_G01673 [chloroplast] + 0.0118793 prot_G01704 [chloroplast] + 0.0144323 prot_P56761 [chloroplast] + 0.00342562 prot_P56779 [chloroplast] + 0.00150243 prot_P56781 [chloroplast] + 0.0025454 prot_P56782 [chloroplast] + 0.00239724 prot_P56790 [chloroplast] + 0.00163125 prot_P60129 [chloroplast] + 0.00139477 prot_P61839 [chloroplast] + 0.00161446 prot_P62095 [chloroplast] + 0.00152104 prot_P62100 [chloroplast] + 0.00138054 prot_P62109 [chloroplast] + 0.00172321 prot_P62113 [chloroplast] → O2, oxygen [chloroplast] + 4 H+, proton [thylakoidLumen] + 2 Plastoquinol-9 [chloroplast]
   Genes: ATSah_0_CG10040 and ATSah_0_CG10480 and ATSah_0_CG10980 and ATSah_0_CG11100 and ATSah_0_1G15510 and ATSah_0_1G42560 and ATSah_0_1G60130 and ATSah_0_1G70900 and ATSah_0_2G15380 and ATSah_0_2G30860 and ATSah_0_3G30240 and ATSah_0_3G46130 and ATSah_0_4G29200 and AtCg00070 and AtCg00080 and AtCg00220 and AtCg00270 and AtCg00300 and AtCg00550 and AtCg00560 and AtCg00570 and AtCg00580 and AtCg00690 and AtCg00700

1228. photosystem II (PSII_h_EXP_624), EC 1.10.3.9
   2 H2O, water [chloroplast] + 4 H+, proton [chloroplast] + 4 Photon [chloroplast] + 2 Plastoquinone-9 [chloroplast] + 0.0101535 prot_G00236 [chloroplast] + 0.00851752 prot_G00247 [chloroplast] + 0.0043989 prot_G00294 [chloroplast] + 0.00585607 prot_G00357 [chloroplast] + 0.00411388 prot_G00602 [chloroplast] + 0.00354605 prot_G00645 [chloroplast] + 0.00334461 prot_G00899 [chloroplast] + 0.0105954 prot_G00948 [chloroplast] + 0.00721216 prot_G00996 [chloroplast] + 0.0266649 prot_G01579 [chloroplast] + 0.0115563 prot_G01681 [chloroplast] + 0.0033811 prot_G01701 [chloroplast] + 0.0170967 prot_G01712 [chloroplast] + 0.0144323 prot_P56761 [chloroplast] + 0.00342562 prot_P56779 [chloroplast] + 0.00150243 prot_P56781 [chloroplast] + 0.0025454 prot_P56782 [chloroplast] + 0.00239724 prot_P56790 [chloroplast] + 0.00163125 prot_P60129 [chloroplast] + 0.00139477 prot_P61839 [chloroplast] + 0.00161446 prot_P62095 [chloroplast] + 0.00152104 prot_P62100 [chloroplast] + 0.00138054 prot_P62109 [chloroplast] + 0.00172321 prot_P62113 [chloroplast] → O2, oxygen [chloroplast] + 4 H+, proton [thylakoidLumen] + 2 Plastoquinol-9 [chloroplast]
   Genes: ATSah_0_CG10340 and ATSah_0_CG10480 and ATSah_0_CG10880 and ATSah_0_CG10890 and ATSah_0_1G15510 and ATSah_0_1G42560 and ATSah_0_1G60130 and ATSah_0_1G70900 and ATSah_0_2G15380 and ATSah_0_2G30860 and ATSah_0_3G30240 and ATSah_0_3G46130 and ATSah_0_4G29200 and AtCg00070 and AtCg00080 and AtCg00220 and AtCg00270 and AtCg00300 and AtCg00550 and AtCg00560 and AtCg00570 and AtCg00580 and AtCg00690 and AtCg00700

1229. photosystem II (PSII_h_EXP_625), EC 1.10.3.9
   2 H2O, water [chloroplast] + 4 H+, proton [chloroplast] + 4 Photon [chloroplast] + 2 Plastoquinone-9 [chloroplast] + 0.0101535 prot_G00236 [chloroplast] + 0.00851752 prot_G00247 [chloroplast] + 0.0043989 prot_G00294 [chloroplast] + 0.00585607 prot_G00357 [chloroplast] + 0.00411388 prot_G00602 [chloroplast] + 0.00354605 prot_G00645 [chloroplast] + 0.00334461 prot_G00899 [chloroplast] + 0.0105954 prot_G00948 [chloroplast] + 0.00721216 prot_G00996 [chloroplast] + 0.0118793 prot_G01662 [chloroplast] + 0.0033811 prot_G01701 [chloroplast] + 0.0170967 prot_G01712 [chloroplast] + 0.0266649 prot_G01737 [chloroplast] + 0.0144323 prot_P56761 [chloroplast] + 0.00342562 prot_P56779 [chloroplast] + 0.00150243 prot_P56781 [chloroplast] + 0.0025454 prot_P56782 [chloroplast] + 0.00239724 prot_P56790 [chloroplast] + 0.00163125 prot_P60129 [chloroplast] + 0.00139477 prot_P61839 [chloroplast] + 0.00161446 prot_P62095 [chloroplast] + 0.00152104 prot_P62100 [chloroplast] + 0.00138054 prot_P62109 [chloroplast] + 0.00172321 prot_P62113 [chloroplast] → O2, oxygen [chloroplast] + 4 H+, proton [thylakoidLumen] + 2 Plastoquinol-9 [chloroplast]
   Genes: ATSah_0_CG10150 and ATSah_0_CG10660 and ATSah_0_CG10880 and ATSah_0_CG10890 and ATSah_0_1G15510 and ATSah_0_1G42560 and ATSah_0_1G60130 and ATSah_0_1G70900 and ATSah_0_2G15380 and ATSah_0_2G30860 and ATSah_0_3G30240 and ATSah_0_3G46130 and ATSah_0_4G29200 and AtCg00070 and AtCg00080 and AtCg00220 and AtCg00270 and AtCg00300 and AtCg00550 and AtCg00560 and AtCg00570 and AtCg00580 and AtCg00690 and AtCg00700

1230. photosystem II (PSII_h_EXP_626), EC 1.10.3.9
   2 H2O, water [chloroplast] + 4 H+, proton [chloroplast] + 4 Photon [chloroplast] + 2 Plastoquinone-9 [chloroplast] + 0.0101535 prot_G00236 [chloroplast] + 0.00851752 prot_G00247 [chloroplast] + 0.0043989 prot_G00294 [chloroplast] + 0.00585607 prot_G00357 [chloroplast] + 0.00411388 prot_G00602 [chloroplast] + 0.00354605 prot_G00645 [chloroplast] + 0.00334461 prot_G00899 [chloroplast] + 0.0105954 prot_G00948 [chloroplast] + 0.00721216 prot_G00996 [chloroplast] + 0.0266649 prot_G01623 [chloroplast] + 0.0170967 prot_G01637 [chloroplast] + 0.0118793 prot_G01662 [chloroplast] + 0.0033811 prot_G01701 [chloroplast] + 0.0144323 prot_P56761 [chloroplast] + 0.00342562 prot_P56779 [chloroplast] + 0.00150243 prot_P56781 [chloroplast] + 0.0025454 prot_P56782 [chloroplast] + 0.00239724 prot_P56790 [chloroplast] + 0.00163125 prot_P60129 [chloroplast] + 0.00139477 prot_P61839 [chloroplast] + 0.00161446 prot_P62095 [chloroplast] + 0.00152104 prot_P62100 [chloroplast] + 0.00138054 prot_P62109 [chloroplast] + 0.00172321 prot_P62113 [chloroplast] → O2, oxygen [chloroplast] + 4 H+, proton [thylakoidLumen] + 2 Plastoquinol-9 [chloroplast]
   Genes: ATSah_0_CG10150 and ATSah_0_CG10560 and ATSah_0_CG10890 and ATSah_0_CG10980 and ATSah_0_1G15510 and ATSah_0_1G42560 and ATSah_0_1G60130 and ATSah_0_1G70900 and ATSah_0_2G15380 and ATSah_0_2G30860 and ATSah_0_3G30240 and ATSah_0_3G46130 and ATSah_0_4G29200 and AtCg00070 and AtCg00080 and AtCg00220 and AtCg00270 and AtCg00300 and AtCg00550 and AtCg00560 and AtCg00570 and AtCg00580 and AtCg00690 and AtCg00700